rbc (FBA) (matthiaskoenig/sbmlutils): Glycerophospholipid Metabolism
Organism: Homo sapiens
67 reactions and 52 genes.

1. Diacylglycerol phosphate kinase (homo sapiens, C16:0, C16:0) (DAGK_hs_16_0_16_1)
   ATP + Dag hs 16 0 16 0 <=> ADP + H+ + Pa hs 16 0 16 0  (cytosol)
   Genes: Dgkg_AT1 or Dgki_AT1 or Dgkq_AT1 or Dgkd_AT1 or Dgkd_AT2 or Dgkb_AT1 or Dgkz_AT3 or Dgkb_AT2 or Dgkz_AT1 or Dgkb_AT1 or Dgkz_AT2 or Dgka_AT1 or Dgkh_AT2 or Dgkh_AT1 or Dgke_AT1

2. CDS 16 0 16 0 (CDS_16_0_16_0)
   CTP + H+ + Pa hs 16 0 16 0 => Cdpdag hs 16 0 16 0 + Diphosphate  (cytosol)
   Genes: Cds1_AT1

3. CDIPTr 16 0 16 0 (CDIPTr_16_0_16_0)
   Cdpdag hs 16 0 16 0 + Myo-Inositol <=> CMP + H+ + Pail hs 16 0 16 0  (cytosol)
   Genes: Cdipt_AT2 or Cdipt_AT1

4. PIK4 16 0 16 0 (PIK4_16_0_16_0)
   ATP + Pail hs 16 0 16 0 => ADP + H+ + Pail4p hs 16 0 16 0  (cytosol)
   Genes: Pik4cb_AT1 or Pik4ca_AT1 or Pi4kii_AT1

5. Phosphatidylinositol 4-phosphate 5-kinase (C16:0,C16:0) (PI4P5K_16_0_16_1)
   ATP + Pail4p hs 16 0 16 0 => ADP + H+ + Pail45p hs 16 0 16 0  (cytosol)
   Genes: Pip5k3_AT3 or Pip5k2a_AT1 or Pip5k2b_AT2 or Pip5k3_AT1 or Pip5k1a_AT1 or Pip5k2c_AT1 or Pip5k1b_AT1 or Pip5k1c_AT1 or Pip5k3_AT2 or Pip5k2b_AT1

6. Diacylglycerol phosphate kinase (homo sapiens, C16:0, C18:1) (DAGK_hs_16_0_18_3)
   ATP + Diacylglycerol (homo sapiens, C16:0, C18:1) cytosol <=> ADP + H+ + Pa hs 16 0 18 1  (cytosol)
   Genes: Dgkg_AT1 or Dgki_AT1 or Dgkq_AT1 or Dgkd_AT1 or Dgkd_AT2 or Dgkb_AT1 or Dgkz_AT3 or Dgkb_AT2 or Dgkz_AT1 or Dgkb_AT1 or Dgkz_AT2 or Dgka_AT1 or Dgkh_AT2 or Dgkh_AT1 or Dgke_AT1

7. CDS 16 0 18 1 (CDS_16_0_18_1)
   CTP + H+ + Pa hs 16 0 18 1 => Cdpdag hs 16 0 18 1 + Diphosphate  (cytosol)
   Genes: Cds1_AT1

8. CDIPTr 16 0 18 1 (CDIPTr_16_0_18_1)
   Cdpdag hs 16 0 18 1 + Myo-Inositol <=> CMP + H+ + Pail hs 16 0 18 1  (cytosol)
   Genes: Cdipt_AT2 or Cdipt_AT1

9. PIK4 16 0 18 1 (PIK4_16_0_18_1)
   ATP + Pail hs 16 0 18 1 => ADP + H+ + Pail4p hs 16 0 18 1  (cytosol)
   Genes: Pik4cb_AT1 or Pik4ca_AT1 or Pi4kii_AT1

10. Phosphatidylinositol 4-phosphate 5-kinase (C16:0,C18:1) (PI4P5K_16_0_18_3)
   ATP + Pail4p hs 16 0 18 1 => ADP + H+ + Pail45p hs 16 0 18 1  (cytosol)
   Genes: Pip5k3_AT3 or Pip5k2a_AT1 or Pip5k2b_AT2 or Pip5k3_AT1 or Pip5k1a_AT1 or Pip5k2c_AT1 or Pip5k1b_AT1 or Pip5k1c_AT1 or Pip5k3_AT2 or Pip5k2b_AT1

11. Diacylglycerol phosphate kinase (homo sapiens, C16:0, C18:2) (DAGK_hs_16_0_18_4)
   ATP + Dag hs 16 0 18 2 <=> ADP + H+ + Pa hs 16 0 18 2  (cytosol)
   Genes: Dgkg_AT1 or Dgki_AT1 or Dgkq_AT1 or Dgkd_AT1 or Dgkd_AT2 or Dgkb_AT1 or Dgkz_AT3 or Dgkb_AT2 or Dgkz_AT1 or Dgkb_AT1 or Dgkz_AT2 or Dgka_AT1 or Dgkh_AT2 or Dgkh_AT1 or Dgke_AT1

12. CDS 16 0 18 2 (CDS_16_0_18_2)
   CTP + H+ + Pa hs 16 0 18 2 => Cdpdag hs 16 0 18 2 + Diphosphate  (cytosol)
   Genes: Cds1_AT1

13. CDIPTr 16 0 18 2 (CDIPTr_16_0_18_2)
   Cdpdag hs 16 0 18 2 + Myo-Inositol <=> CMP + H+ + Pail hs 16 0 18 2  (cytosol)
   Genes: Cdipt_AT2 or Cdipt_AT1

14. PIK4 16 0 18 2 (PIK4_16_0_18_2)
   ATP + Pail hs 16 0 18 2 => ADP + H+ + Pail4p hs 16 0 18 2  (cytosol)
   Genes: Pik4cb_AT1 or Pik4ca_AT1 or Pi4kii_AT1

15. Phosphatidylinositol 4-phosphate 5-kinase (C16:0,C18:2) (PI4P5K_16_0_18_4)
   ATP + Pail4p hs 16 0 18 2 => ADP + H+ + Pail45p hs 16 0 18 2  (cytosol)
   Genes: Pip5k3_AT3 or Pip5k2a_AT1 or Pip5k2b_AT2 or Pip5k3_AT1 or Pip5k1a_AT1 or Pip5k2c_AT1 or Pip5k1b_AT1 or Pip5k1c_AT1 or Pip5k3_AT2 or Pip5k2b_AT1

16. Diacylglycerol phosphate kinase (homo sapiens, C18:1,C18:1) (DAGK_hs_18_1_18_3)
   ATP + Dag hs 18 1 18 1 <=> ADP + H+ + Pa hs 18 1 18 1  (cytosol)
   Genes: Dgkg_AT1 or Dgki_AT1 or Dgkq_AT1 or Dgkd_AT1 or Dgkd_AT2 or Dgkb_AT1 or Dgkz_AT3 or Dgkb_AT2 or Dgkz_AT1 or Dgkb_AT1 or Dgkz_AT2 or Dgka_AT1 or Dgkh_AT2 or Dgkh_AT1 or Dgke_AT1

17. CDS 18 1 18 1 (CDS_18_1_18_1)
   CTP + H+ + Pa hs 18 1 18 1 => Cdpdag hs 18 1 18 1 + Diphosphate  (cytosol)
   Genes: Cds1_AT1

18. CDIPTr 18 1 18 1 (CDIPTr_18_1_18_1)
   Cdpdag hs 18 1 18 1 + Myo-Inositol <=> CMP + H+ + Pail hs 18 1 18 1  (cytosol)
   Genes: Cdipt_AT2 or Cdipt_AT1

19. PIK4 18 1 18 1 (PIK4_18_1_18_1)
   ATP + Pail hs 18 1 18 1 => ADP + H+ + Pail4p hs 18 1 18 1  (cytosol)
   Genes: Pik4cb_AT1 or Pik4ca_AT1 or Pi4kii_AT1

20. Phosphatidylinositol 4-phosphate 5-kinase (C18:1,C18:1) (PI4P5K_18_1_18_3)
   ATP + Pail4p hs 18 1 18 1 => ADP + H+ + Pail45p hs 18 1 18 1  (cytosol)
   Genes: Pip5k3_AT3 or Pip5k2a_AT1 or Pip5k2b_AT2 or Pip5k3_AT1 or Pip5k1a_AT1 or Pip5k2c_AT1 or Pip5k1b_AT1 or Pip5k1c_AT1 or Pip5k3_AT2 or Pip5k2b_AT1

21. Diacylglycerol phosphate kinase (homo sapiens, C18:1,C18:2) (DAGK_hs_18_1_18_4)
   ATP + Dag hs 18 1 18 2 <=> ADP + H+ + Pa hs 18 1 18 2  (cytosol)
   Genes: Dgkg_AT1 or Dgki_AT1 or Dgkq_AT1 or Dgkd_AT1 or Dgkd_AT2 or Dgkb_AT1 or Dgkz_AT3 or Dgkb_AT2 or Dgkz_AT1 or Dgkb_AT1 or Dgkz_AT2 or Dgka_AT1 or Dgkh_AT2 or Dgkh_AT1 or Dgke_AT1

22. CDS 18 1 18 2 (CDS_18_1_18_2)
   CTP + H+ + Pa hs 18 1 18 2 => Cdpdag hs 18 1 18 2 + Diphosphate  (cytosol)
   Genes: Cds1_AT1

23. CDIPTr 18 1 18 2 (CDIPTr_18_1_18_2)
   Cdpdag hs 18 1 18 2 + Myo-Inositol <=> CMP + H+ + Pail hs 18 1 18 2  (cytosol)
   Genes: Cdipt_AT2 or Cdipt_AT1

24. PIK4 18 1 18 2 (PIK4_18_1_18_2)
   ATP + Pail hs 18 1 18 2 => ADP + H+ + Pail4p hs 18 1 18 2  (cytosol)
   Genes: Pik4cb_AT1 or Pik4ca_AT1 or Pi4kii_AT1

25. Phosphatidylinositol 4-phosphate 5-kinase (C18:1,C18:2) (PI4P5K_18_1_18_4)
   ATP + Pail4p hs 18 1 18 2 => ADP + H+ + Pail45p hs 18 1 18 2  (cytosol)
   Genes: Pip5k3_AT3 or Pip5k2a_AT1 or Pip5k2b_AT2 or Pip5k3_AT1 or Pip5k1a_AT1 or Pip5k2c_AT1 or Pip5k1b_AT1 or Pip5k1c_AT1 or Pip5k3_AT2 or Pip5k2b_AT1

26. Diacylglycerol phosphate kinase (homo sapiens, C18:2,C16:0) (DAGK_hs_18_2_16_0)
   ATP + Diacylglycerol (homo sapiens, C18:2, C16:0) <=> ADP + H+ + Phosphatidic acid (homo sapiens, C18:2, C16:0)  (cytosol)
   Genes: Dgkg_AT1 or Dgki_AT1 or Dgkq_AT1 or Dgkd_AT1 or Dgkd_AT2 or Dgkb_AT1 or Dgkz_AT3 or Dgkb_AT2 or Dgkz_AT1 or Dgkb_AT1 or Dgkz_AT2 or Dgka_AT1 or Dgkh_AT2 or Dgkh_AT1 or Dgke_AT1

27. Phosphatidate cytidylyltransferase (C18:2,C16:0) (CDS_18_2_16_0)
   CTP + H+ + Phosphatidic acid (homo sapiens, C18:2, C16:0) => CDP diacylglycerol (homo sapiens, C18:2, C16:0) + Diphosphate  (cytosol)
   Genes: Cds1_AT1

28. Phosphatidylinositol synthase (Homo sapiens, C18:2,C16:0) (CDIPTr_18_2_16_0)
   CDP diacylglycerol (homo sapiens, C18:2, C16:0) + Myo-Inositol <=> CMP + H+ + Phosphatidylinositol (homo sapiens, C18:2, C16:0)  (cytosol)
   Genes: Cdipt_AT2 or Cdipt_AT1

29. Phosphatidylinositol 4-kinase (C18:2,C16:0) (PIK4_18_2_16_0)
   ATP + Phosphatidylinositol (homo sapiens, C18:2, C16:0) => ADP + H+ + 1-Phosphatidyl-1D-myo-inositol 4-phosphate (homo sapiens, C18:2, C16:0)  (cytosol)
   Genes: Pik4cb_AT1 or Pik4ca_AT1 or Pi4kii_AT1

30. Phosphatidylinositol 4-phosphate 5-kinase (C18:2,C16:0) (PI4P5K_18_2_16_0)
   ATP + 1-Phosphatidyl-1D-myo-inositol 4-phosphate (homo sapiens, C18:2, C16:0) => ADP + H+ + Phosphatidylinositol 4,5-bisphosphate (homo sapiens, C18:2, C16:0)  (cytosol)
   Genes: Pip5k3_AT3 or Pip5k2a_AT1 or Pip5k2b_AT2 or Pip5k3_AT1 or Pip5k1a_AT1 or Pip5k2c_AT1 or Pip5k1b_AT1 or Pip5k1c_AT1 or Pip5k3_AT2 or Pip5k2b_AT1

31. Diacylglycerol phosphate kinase (homo sapiens, C18:2,C18:1) (DAGK_hs_18_2_18_1)
   ATP + Diacylglycerol (homo sapiens, C18:2, C18:1) <=> ADP + H+ + Phosphatidic acid (homo sapiens, C18:2, C18:1)  (cytosol)
   Genes: Dgkg_AT1 or Dgki_AT1 or Dgkq_AT1 or Dgkd_AT1 or Dgkd_AT2 or Dgkb_AT1 or Dgkz_AT3 or Dgkb_AT2 or Dgkz_AT1 or Dgkb_AT1 or Dgkz_AT2 or Dgka_AT1 or Dgkh_AT2 or Dgkh_AT1 or Dgke_AT1

32. Phosphatidate cytidylyltransferase (C18:2,C18:1) (CDS_18_2_18_1)
   CTP + H+ + Phosphatidic acid (homo sapiens, C18:2, C18:1) => CDP diacylglycerol (homo sapiens, C18:2, C18:1) + Diphosphate  (cytosol)
   Genes: Cds1_AT1

33. Phosphatidylinositol synthase (Homo sapiens, C18:2,C18:1) (CDIPTr_18_2_18_1)
   CDP diacylglycerol (homo sapiens, C18:2, C18:1) + Myo-Inositol <=> CMP + H+ + Phosphatidylinositol (homo sapiens, C18:2, C18:1)  (cytosol)
   Genes: Cdipt_AT2 or Cdipt_AT1

34. Phosphatidylinositol 4-kinase (C18:2,C18 1) (PIK4_18_2_18_1)
   ATP + Phosphatidylinositol (homo sapiens, C18:2, C18:1) => ADP + H+ + 1-Phosphatidyl-1D-myo-inositol 4-phosphate (homo sapiens, C18:2, C18:1)  (cytosol)
   Genes: Pik4cb_AT1 or Pik4ca_AT1 or Pi4kii_AT1

35. Phosphatidylinositol 4-phosphate 5-kinase (C18:2,C18:1) (PI4P5K_18_2_18_1)
   ATP + 1-Phosphatidyl-1D-myo-inositol 4-phosphate (homo sapiens, C18:2, C18:1) => ADP + H+ + Phosphatidylinositol 4,5-bisphosphate (homo sapiens, C18:2, C18:1)  (cytosol)
   Genes: Pip5k3_AT3 or Pip5k2a_AT1 or Pip5k2b_AT2 or Pip5k3_AT1 or Pip5k1a_AT1 or Pip5k2c_AT1 or Pip5k1b_AT1 or Pip5k1c_AT1 or Pip5k3_AT2 or Pip5k2b_AT1

36. Glycerol kinase (GLYK), EC 2.7.1.30
   ATP + Glycerol => ADP + Glycerol 3-phosphate + H+  (cytosol)
   Genes: Gk_AT2 or Gkp3_AT1 or Gk_AT1 or Gk2_AT1

37. CEPTC 16 0 16 0 (CEPTC_16_0_16_0)
   CDPcholine C14H25N4O11P2 + Dag hs 16 0 16 0 => CMP + H+ + Pchol hs 16 0 16 0  (cytosol)
   Genes: CEPT1 [Cept1] or Chpt1_AT1

38. PLA2 2 16 0 16 0 (PLA2_2_16_0_16_0)
   H2O + Pchol hs 16 0 16 0 => H+ + Hexadecanoate (n-C16:0) + Lysophosphatidylcholine (homo sapiens, C16:0) cytosol  (cytosol)
   Genes: Pla2g6_AT2 or Pla2g6_AT1 or Pla2g2a_AT1

39. LPASE 16 0 (LPASE_16_0)
   H2O + Lysophosphatidylcholine (homo sapiens, C16:0) cytosol => Sn-Glycero-3-phosphocholine + H+ + Hexadecanoate (n-C16:0)  (cytosol)
   Genes: Pla2g4a_AT1 or LGALS13 [Lgals13] or Clc_AT1

40. Glycerophosphodiester phosphodiesterase (Glycerophosphocholine) (GPDDA1), EC 3.1.4.2, 3.1.4.46
   Sn-Glycero-3-phosphocholine + H2O => Choline + Glycerol 3-phosphate + H+  (cytosol)

41. Choline kinase (CHOLK), EC 2.7.1.32
   ATP + Choline => ADP + Choline phosphate C5H13NO4P + H+  (cytosol)
   Genes: Chk_AT2 or Chkl_AT2 or Chkl_AT1 or Chk_AT1

42. Choline phosphate phosphatase (CHLP), EC 3.1.3.75
   Choline phosphate C5H13NO4P + H2O => Choline + Phosphate  (cytosol)
   Genes: Phospho1_AT1

43. Choline phosphate cytididyltransferase (CHLPCTD), EC 2.7.7.15
   Choline phosphate C5H13NO4P + CTP + H+ => CDPcholine C14H25N4O11P2 + Diphosphate  (cytosol)
   Genes: Pcyt1a_AT1 or Pcyt1b_AT1

44. CEPTC 16 0 18 1 (CEPTC_16_0_18_1)
   CDPcholine C14H25N4O11P2 + Diacylglycerol (homo sapiens, C16:0, C18:1) cytosol => CMP + H+ + Phosphatidylcholine (homo sapiens, C16:0, C18:1) cytosol  (cytosol)
   Genes: CEPT1 [Cept1] or Chpt1_AT1

45. PLA2 2 16 0 18 1 (PLA2_2_16_0_18_1)
   H2O + Phosphatidylcholine (homo sapiens, C16:0, C18:1) cytosol => H+ + Lysophosphatidylcholine (homo sapiens, C16:0) cytosol + Octadecenoate (n-C18:1)  (cytosol)
   Genes: Pla2g6_AT2 or Pla2g6_AT1 or Pla2g2a_AT1

46. CEPTC 16 0 18 2 (CEPTC_16_0_18_2)
   CDPcholine C14H25N4O11P2 + Dag hs 16 0 18 2 => CMP + H+ + Pchol hs 16 0 18 2  (cytosol)
   Genes: CEPT1 [Cept1] or Chpt1_AT1

47. PLA2 2 16 0 18 2 (PLA2_2_16_0_18_2)
   H2O + Pchol hs 16 0 18 2 => H+ + Lnlc c + Lysophosphatidylcholine (homo sapiens, C16:0) cytosol  (cytosol)
   Genes: Pla2g6_AT2 or Pla2g6_AT1 or Pla2g2a_AT1

48. CEPTC 18 1 18 1 (CEPTC_18_1_18_1)
   CDPcholine C14H25N4O11P2 + Dag hs 18 1 18 1 => CMP + H+ + Pchol hs 18 1 18 1  (cytosol)
   Genes: CEPT1 [Cept1] or Chpt1_AT1

49. PLA2 2 18 1 18 1 (PLA2_2_18_1_18_1)
   H2O + Pchol hs 18 1 18 1 => H+ + Lpchol hs 18 1 + Octadecenoate (n-C18:1)  (cytosol)
   Genes: Pla2g6_AT2 or Pla2g6_AT1 or Pla2g2a_AT1

50. LPASE 18 1 (LPASE_18_1)
   H2O + Lpchol hs 18 1 => Sn-Glycero-3-phosphocholine + H+ + Octadecenoate (n-C18:1)  (cytosol)
   Genes: Pla2g4a_AT1 or LGALS13 [Lgals13] or Clc_AT1

51. CEPTC 18 1 18 2 (CEPTC_18_1_18_2)
   CDPcholine C14H25N4O11P2 + Dag hs 18 1 18 2 => CMP + H+ + Pchol hs 18 1 18 2  (cytosol)
   Genes: CEPT1 [Cept1] or Chpt1_AT1

52. PLA2 2 18 1 18 2 (PLA2_2_18_1_18_2)
   H2O + Pchol hs 18 1 18 2 => H+ + Lnlc c + Lpchol hs 18 1  (cytosol)
   Genes: Pla2g6_AT2 or Pla2g6_AT1 or Pla2g2a_AT1

53. Choline phosphotransferase (C18:2, C16:0) (CEPTC_18_2_16_0)
   CDPcholine C14H25N4O11P2 + Diacylglycerol (homo sapiens, C18:2, C16:0) => CMP + H+ + Phosphatidylcholine (homo sapiens, C18:2, C16:0)  (cytosol)
   Genes: CEPT1 [Cept1] or Chpt1_AT1

54. Phospholipase A2 (C18:2,C16:0) (PLA2_2_18_2_16_0)
   H2O + Phosphatidylcholine (homo sapiens, C18:2, C16:0) => H+ + Hexadecanoate (n-C16:0) + Lpchol hs 18 2  (cytosol)
   Genes: Pla2g6_AT2 or Pla2g6_AT1 or Pla2g2a_AT1

55. LPASE 18 2 (LPASE_18_2)
   H2O + Lpchol hs 18 2 => Sn-Glycero-3-phosphocholine + H+ + Lnlc c  (cytosol)
   Genes: Pla2g4a_AT1 or LGALS13 [Lgals13] or Clc_AT1

56. Choline phosphotransferase (C18:2, C18:1) (CEPTC_18_2_18_1)
   CDPcholine C14H25N4O11P2 + Diacylglycerol (homo sapiens, C18:2, C18:1) => CMP + H+ + Phosphatidylcholine (homo sapiens, C18:2, C18:1)  (cytosol)
   Genes: CEPT1 [Cept1] or Chpt1_AT1

57. Phospholipase A2 (C18:2,C18:1) (PLA2_2_18_2_18_1)
   H2O + Phosphatidylcholine (homo sapiens, C18:2, C18:1) => H+ + Lpchol hs 18 2 + Octadecenoate (n-C18:1)  (cytosol)
   Genes: Pla2g6_AT2 or Pla2g6_AT1 or Pla2g2a_AT1

58. CEPTE 16 0 16 0 (CEPTE_16_0_16_0)
   CDPethanolamine C11H19N4O11P2 + Dag hs 16 0 16 0 => CMP + H+ + Pe hs 16 0 16 0  (cytosol)
   Genes: CEPT1 [Cept1]

59. CEPTE 16 0 18 1 (CEPTE_16_0_18_1)
   CDPethanolamine C11H19N4O11P2 + Diacylglycerol (homo sapiens, C16:0, C18:1) cytosol => CMP + H+ + Pe hs 16 0 18 1  (cytosol)
   Genes: CEPT1 [Cept1]

60. CEPTE 16 0 18 2 (CEPTE_16_0_18_2)
   CDPethanolamine C11H19N4O11P2 + Dag hs 16 0 18 2 => CMP + H+ + Pe hs 16 0 18 2  (cytosol)
   Genes: CEPT1 [Cept1]

61. CEPTE 18 1 18 1 (CEPTE_18_1_18_1)
   CDPethanolamine C11H19N4O11P2 + Dag hs 18 1 18 1 => CMP + H+ + Pe hs 18 1 18 1  (cytosol)
   Genes: CEPT1 [Cept1]

62. CEPTE 18 1 18 2 (CEPTE_18_1_18_2)
   CDPethanolamine C11H19N4O11P2 + Dag hs 18 1 18 2 => CMP + H+ + Pe hs 18 1 18 2  (cytosol)
   Genes: CEPT1 [Cept1]

63. Ethanolamine phosphotransferase (C18:2,C16:0) (CEPTE_18_2_16_0)
   CDPethanolamine C11H19N4O11P2 + Diacylglycerol (homo sapiens, C18:2, C16:0) => CMP + H+ + Phosphatidylethanolamine (homo sapiens, C18:2, C16:0)  (cytosol)
   Genes: CEPT1 [Cept1]

64. Ethanolamine phosphotransferase (C18:2,C18:1) (CEPTE_18_2_18_1)
   CDPethanolamine C11H19N4O11P2 + Diacylglycerol (homo sapiens, C18:2, C18:1) => CMP + H+ + Phosphatidylethanolamine (homo sapiens, C18:2, C18:1)  (cytosol)
   Genes: CEPT1 [Cept1]

65. Ethanolamine kinase (ETHAK), EC 2.7.1.82
   ATP + Ethanolamine => ADP + Ethanolamine phosphate C2H7NO4P + H+  (cytosol)
   Genes: Chk_AT1 or ETNK2 [Etnk2] or ETNK1 [Etnk1] or Chk_AT2

66. Ethanolamine phosphate phosphatase (ETHP), EC 3.1.3.75
   Ethanolamine phosphate C2H7NO4P + H2O => Ethanolamine + Phosphate  (cytosol)
   Genes: Phospho1_AT1

67. Phosphoethanolamine cytidyltransferase (PETHCT), EC 2.7.7.14
   CTP + Ethanolamine phosphate C2H7NO4P + H+ => CDPethanolamine C11H19N4O11P2 + Diphosphate  (cytosol)
   Genes: Pcyt2_AT1

Genes: Cdipt_AT2, Cdipt_AT1, Cds1_AT1, CEPT1, Chpt1_AT1, Phospho1_AT1, Pcyt1a_AT1, Pcyt1b_AT1, Chk_AT2, Chkl_AT2, Chkl_AT1, Chk_AT1, Dgkg_AT1, Dgki_AT1, Dgkq_AT1, Dgkd_AT1, Dgkd_AT2, Dgkb_AT1, Dgkz_AT3, Dgkb_AT2, Dgkz_AT1, Dgkz_AT2, Dgka_AT1, Dgkh_AT2, Dgkh_AT1, Dgke_AT1, ETNK2, ETNK1, Gk_AT2, Gkp3_AT1, Gk_AT1, Gk2_AT1, Pla2g4a_AT1, LGALS13, Clc_AT1, Pcyt2_AT1, Pip5k3_AT3, Pip5k2a_AT1, Pip5k2b_AT2, Pip5k3_AT1, Pip5k1a_AT1, Pip5k2c_AT1, Pip5k1b_AT1, Pip5k1c_AT1, Pip5k3_AT2, Pip5k2b_AT1, Pik4cb_AT1, Pik4ca_AT1, Pi4kii_AT1, Pla2g6_AT2, Pla2g6_AT1, Pla2g2a_AT1